Plant polysaccharide degradation in Escherichia coli E22
Subsystem of AGORA2 Escherichia coli E22, a genome-scale metabolic model of Escherichia coli E22, version 2.01. It holds 6 reactions and 6 genes.

reaction | equation | compartment | EC | gene rule | PMID
UDP-apiose:apigenin 7-O-beta-D-glucoside 2-O-beta-D-apiofuranosyltransferase | Apigenin 7-O-beta-D-glucoside + UDP-apiose <-> Apigenin 7-O-[beta-D-apiosyl-(1->2)-beta-D-glucoside] + H+ + UDP | cytosol | - | ECE22_RS18800 | -
ATP:L-arabinose 1-phosphotransferase | L-arabinose + ATP <-> ADP + beta-L-Arabinose 1-phosphate | cytosol | - | ECE22_RS12210 or WP_000144076.1 | -
a-galactosidase (melibiose) | H2O + Melibiose -> D-Galactose + D-glucose | cytosol | 3.2.1.22 | ECE22_RS07455 | -
a-galactosidase (stachyose) | H2O + Stachyose <-> D-Galactose + Raffinose | cytosol | 3.2.1.22 | ECE22_RS07455 | -
Raffinose galactohydrolase | H2O + Raffinose -> D-Galactose + Sucrose | cytosol | 3.2.1.22 | ECE22_RS07455 | -
sucrose hydrolyzing enzyme | H2O + Sucrose -> D-Fructose + D-glucose | cytosol | 3.2.1.26 | ECE22_RS20625 or WP_000648992.1 | -